Pathway: Methane metabolism - Chlamydia trachomatis L2b/Canada2
KEGG pathway ctln00680
Organism: Chlamydia trachomatis L2b/Canada2 (Prokaryotes > Bacteria > Chlamydiota > Chlamydia)
Projected from a reference pathway through KEGG orthologs, so not all of it need apply to this organism.
Class: Metabolism > Energy metabolism

[Reactions]
- Glycine => L-Serine. 5,10-Methylenetetrahydrofolate + Glycine + H2O <=> Tetrahydrofolate + L-Serine (R00945, EC 2.1.2.1). Catalysed by glycine hydroxymethyltransferase: L2BCAN2_00451.
- 2-Phospho-D-glycerate <=> Phosphoenolpyruvate. 2-Phospho-D-glycerate <=> Phosphoenolpyruvate + H2O (R00658, EC 4.2.1.11). Catalysed by enolase 1/2/3: L2BCAN2_00615.
- Oxaloacetate => (S)-Malate. (S)-Malate + NAD+ <=> Oxaloacetate + NADH + H+ (R00342, EC 1.1.1.37). Catalysed by malate dehydrogenase: L2BCAN2_00390.
- (2R)-3-Sulfolactate => 3-Sulfopyruvate. (2R)-3-Sulfolactate + NAD+ <=> 3-Sulfopyruvate + NADH + H+ (R07136, EC 1.1.1.37). Catalysed by malate dehydrogenase: L2BCAN2_00390.
- Glycerone phosphate <=> D-Fructose 1,6-bisphosphate. D-Fructose 1,6-bisphosphate <=> Glycerone phosphate + D-Glyceraldehyde 3-phosphate (R01068, EC 4.1.2.13). Catalysed by fructose-bisphosphate aldolase, class I: L2BCAN2_00219.
- D-Fructose 6-phosphate => D-Fructose 1,6-bisphosphate. ATP + D-Fructose 6-phosphate <=> ADP + D-Fructose 1,6-bisphosphate (R00756, EC 2.7.1.11). Catalysed by 6-phosphofructokinase 1: L2BCAN2_00207.
- L-Serine => 5,10-Methylenetetrahydromethanopterin. L-Serine + 5,6,7,8-Tetrahydromethanopterin <=> 5,10-Methylenetetrahydromethanopterin + Glycine + H2O (R09099, EC 2.1.2.1). Catalysed by glycine hydroxymethyltransferase: L2BCAN2_00451.
- 2-Phospho-D-glycerate <=> 3-Phospho-D-glycerate (R01518, EC 5.4.2.11). Catalysed by 2,3-bisphosphoglycerate-dependent phosphoglycerate mutase: L2BCAN2_00763.
